One subsystem of TBhypo3463 (joshamilton/Hamilton_acI_2017), a genome-scale metabolic model of an organism or community that the file does not name: 10 reactions and 7 genes.
The model file names no subsystems; reactions are grouped by the subsystem or pathway that their identifiers have in BiGG, VMH, KEGG or MetaCyc, so a group may be only a fragment of its pathway.

- PAN <=> 4-phosphopantothenate in the cytosol. ATP:pantothenate 4'-phosphotransferase (EC 2.7.1.33), encoded by TBhypo3463_CDS_230.
- L-Cysteine + 4-phosphopantothenate => (R)-4'-Phosphopantothenoyl-L-cysteine in the cytosol. phosphopantothenate-cysteine ligase (EC 6.3.2.5), encoded by TBhypo3463_CDS_2284.
- (R)-4'-Phosphopantothenoyl-L-cysteine => Phosphopantetheine in the cytosol. N-[(R)-4'-Phosphopantothenoyl]-L-cysteine carboxy-lyase (EC 4.1.1.36), encoded by TBhypo3463_CDS_2284 and TBhypo3463_CDS_2284.
- ATP + Phosphopantetheine <=> Dephospho-CoA in the cytosol. ATP:pantetheine-4'-phosphate adenylyltransferase (EC 2.7.7.3), encoded by TBhypo3463_CDS_2254.
- L-Cysteine + 4-phosphopantothenate => (R)-4'-Phosphopantothenoyl-L-cysteine in the cytosol. 4 Phosphopantothenate L cysteine ligase (EC 6.3.2.5, 6.3.2.51), encoded by TBhypo3463_CDS_2284.
- apo-ACP <=> Adenosine 3-5-bisphosphate + ACP in the cytosol. CoA:apo-[acyl-carrier-protein] pantetheinephosphotransferase (EC 2.7.8.-, 2.7.8.7), encoded by TBhypo3463_CDS_1584.
- ALCTT <=> 2,3-Dihydroxy-isovalerate in the cytosol. 2,3-Dihydroxy-3-methylbutanoate:NADP+ oxidoreductase (isomerizing) (EC 1.1.1.86), encoded by TBhypo3463_CDS_1352.
- 2,3-Dihydroxy-isovalerate => 3-Methyl-2-oxobutanoate in the cytosol. 2,3-Dihydroxy-3-methylbutanoate hydro-lyase (EC 4.2.1.9), encoded by TBhypo3463_CDS_1349.
- 3-Methyl-2-oxobutanoate <=> 2-Dehydropantoate in the cytosol. 5,10-Methylenetetrahydrofolate:3-methyl-2-oxobutanoate (EC 2.1.2.11), encoded by TBhypo3463_CDS_1613.
- Pantoate <=> 2-Dehydropantoate in the cytosol. Pantoate NADP 2 oxidoreductase (EC 1.1.1.169), encoded by TBhypo3463_CDS_1352.

Genes: TBhypo3463_CDS_2284, TBhypo3463_CDS_1349, TBhypo3463_CDS_230, TBhypo3463_CDS_1584, TBhypo3463_CDS_1352, TBhypo3463_CDS_1613, TBhypo3463_CDS_2254

Subsystem: Pantothenate and CoA biosynthesis